Roseibacterium-elongatum (paromita98/RECONSTRUCTION-OF-GENOME-SCALE-METABOLIC-MODEL): folate transformations II
Organism: Roseicyclus elongatus
12 reactions and 3 genes.

reaction | equation | compartment | EC | gene rule | PMID
5,10-methylenetetrahydrofolate:NADP+ oxidoreductase | NADP + 5-10-Methylenetetrahydrofolate ⇌ NADPH + 5-10-Methenyltetrahydrofolate | cytosol | 1.5.1.5 | NZ_CP004372_1_3436709_3435984 | -
5,10-Methenyltetrahydrofolate 5-hydrolase(decyclizing) | H2O + 5-10-Methenyltetrahydrofolate ⇌ H+ + 10-Formyltetrahydrofolate | cytosol | 3.5.4.9 | NZ_CP004372_1_3436709_3435984 | -
5-methyltetrahydropteroyltri-L-glutamate:L-selenohomocysteine Se-methyltransferase | 5-Methyltetrahydropteroyltri-L-glutamate + Selenohomocysteine ⇌ Tetrahydropteroyltri-L-glutamate + Selenomethionine | cytosol | 2.1.1.14 | - | -
5,6,7,8-Tetrahydrofolate:NAD+ oxidoreductase | NAD + Tetrahydrofolate ⇌ H+ + NADH + Dihydrofolate | cytosol | 1.5.1.3, 1.5.1.4 | - | -
5,6,7,8-Tetrahydrofolate:NADP+ oxidoreductase | NADP + Tetrahydrofolate ⇌ H+ + NADPH + Dihydrofolate | cytosol | 1.5.1.3, 1.5.1.4 | - | -
Dihydrofolate:NAD+ oxidoreductase | NAD + Dihydrofolate ⇌ H+ + NADH + Folate | cytosol | 1.5.1.3, 1.5.1.4 | - | -
Dihydrofolate:NADP+ oxidoreductase | H+ + NADPH + Folate → NADP + Dihydrofolate | cytosol | 1.5.1.3, 1.5.1.4 | - | -
5,6,7,8-tetrahydrofolate:NADP+ oxidoreductase | 2 H+ + 2 NADPH + Folate → 2 NADP + Tetrahydrofolate | cytosol | 1.5.1.3, 1.5.1.4 | - | -
Formate:tetrahydrofolate ligase (ADP-forming) | ATP + Formate + Tetrahydrofolate → Phosphate + ADP + 10-Formyltetrahydrofolate | cytosol | 6.3.4.3 | NZ_CP004372_1_1804730_1806391 | -
5,10-Methylenetetrahydrofolate:glycine hydroxymethyltransferase | H2O + Glycine + 5-10-Methylenetetrahydrofolate ⇌ L-Serine + Tetrahydrofolate | cytosol | 2.1.2.1 | NZ_CP004372_1_3521894_3523150 | -
5,10-methylenetetrahydromethanopterin:glycine hydroxymethyltransferase | L-Serine + H4MPT → H2O + Glycine + 5,10-Methylenetetrahydromethanopterin | cytosol | 2.1.2.1 | NZ_CP004372_1_3521894_3523150 | -
5,6,7,8-Tetrahydrofolate:NAD+ oxidoreductase | 2 H+ + 2 NADH + Folate → 2 NAD + Tetrahydrofolate | cytosol | 1.5.1.3, 1.5.1.4 | - | -